P1_A1 (Mvgnu/glyclact): Fructose and mannose metabolism
Organism: an organism or community that the file does not name
4 reactions and 3 genes.
The model file names no subsystems; reactions are grouped by the subsystem or pathway that their identifiers have in BiGG, VMH, KEGG or MetaCyc, so a group may be only a fragment of its pathway.

1. A6PAG
   ATP + D-Galactose => ADP + D-Galactose 6-phosphate + H+  (cytosol)
   Genes: MBNKMGEK_03359

2. A6PAG2
   ATP + Beta D-Galactose => ADP + D-Galactose 6-phosphate + H+  (cytosol)
   Genes: MBNKMGEK_03359

3. D Fructose 1 phosphate D glyceraldehyde 3 phosphate lyase (FBA2), EC 4.1.2.13
   D-Fructose 1-phosphate <=> Dihydroxyacetone phosphate + D-Glyceraldehyde  (cytosol)
   Genes: MBNKMGEK_03548

4. Mannose 1 phosphate guanylyltransferase (MAN1PT), EC 2.7.7.13
   GTP + H+ + D-Mannose 1-phosphate => GDP-D-mannose + Diphosphate  (cytosol)
   Genes: MBNKMGEK_00249